One subsystem of SRR9220645.asm1 (Gibbons-Lab/2021_microbiome_course_data), a genome-scale metabolic model of an organism or community that the file does not name: 23 reactions and 1 gene.
The model file names no subsystems; reactions are grouped by the subsystem or pathway that their identifiers have in BiGG, VMH, KEGG or MetaCyc, so a group may be only a fragment of its pathway.

reaction | equation | compartment | EC | gene rule | PMID
3 Hydroxyacyl ACPCoA Transacylase | (R)-3-Hydroxyoctanoyl-[acyl-carrier protein] + CoA ⇌ Acyl carrier protein + (R)-Hydroxyoctanoyl-CoA | cytosol | - | - | -
3 hydroxyacyl Coa dehydratase   3R  3 hydroxyoctanoyl CoA | (R)-Hydroxyoctanoyl-CoA ⇌ H2O + Trans-Oct-2-enoyl-CoA | cytosol | - | - | -
3R  3 Hydroxyacyl CoANADP oxidoreductase | 3-Oxooctanoyl-CoA + H+ + NADPH ⇌ (R)-Hydroxyoctanoyl-CoA + NADP+ | cytosol | 1.1.1.36 | k141_136_43 | -
3R  3 Hydroxyacyl CoANADP oxidoreductase | 3-Oxodecanoyl-CoA + H+ + NADPH ⇌ (R)-Hydroxydecanoyl-CoA + NADP+ | cytosol | 1.1.1.36 | k141_136_43 | -
R  Hydroxyacyl CoANADP oxidoreductase | 3-Oxododecanoyl-CoA + H+ + NADPH ⇌ (R)-3-Hydroxydodecanoyl-CoA + NADP+ | cytosol | - | k141_136_43 | -
R  Hydroxyacyl CoANADP oxidoreductase | 3 oxo 5Z dodedecenyl CoA + H+ + NADPH ⇌ (R)-Hydroxydodecanoyl-5-en-CoA + NADP+ | cytosol | - | k141_136_43 | -
R  Hydroxyacyl CoANADP oxidoreductase | 3 oxo 6Z dodedecenyl CoA + H+ + NADPH ⇌ 3 hydroxy 6Z dodedecenyl CoA + NADP+ | cytosol | - | k141_136_43 | -
3R  3 Hydroxyacyl CoANADP oxidoreductase | 3-Oxotetradecanoyl-CoA + H+ + NADPH ⇌ (R)-3-hydroxytetradecanoyl-coa + NADP+ | cytosol | 1.1.1.36 | k141_136_43 | -
3 hydroxyacyl Coa dehydratase   3R  3 hydroxytetradecanoyl CoA | (R)-3-hydroxytetradecanoyl-coa ⇌ H2O + Trans-Tetradec-2-enoyl-CoA | cytosol | - | - | -
R  Hydroxyacyl CoANADP oxidoreductase | 3 oxo 5Z tetradecenyl CoA + H+ + NADPH ⇌ 3 hydroxy 5Z tetradecenyl CoA + NADP+ | cytosol | - | k141_136_43 | -
R  Hydroxyacyl CoANADP oxidoreductase | 3 oxo 7Z tetradecenyl CoA + H+ + NADPH ⇌ (R)-3-hydroxy-cis-myristol-7-eoyl-CoA + NADP+ | cytosol | - | k141_136_43 | -
R  Hydroxyacyl CoANADP oxidoreductase | 3 oxo 5Z 8Z tetradec dienyl CoA + H+ + NADPH ⇌ 3 hydroxy 5Z 8Z tetradecedienyl CoA + NADP+ | cytosol | - | k141_136_43 | -
3R  3 Hydroxyacyl CoANADP oxidoreductase | 3-Oxohexanoyl-CoA + H+ + NADPH ⇌ (R)-Hydroxyhexanoyl-CoA + NADP+ | cytosol | 1.1.1.36 | k141_136_43 | -
3R  3 Hydroxyacyl CoANADP oxidoreductase | 3 oxoheptanoyl CoA + H+ + NADPH ⇌ 3 Hydroxyheptanoyl CoA + NADP+ | cytosol | - | k141_136_43 | -
3R  3 Hydroxyacyl CoANADP oxidoreductase | 3 Oxononanoyl CoA + H+ + NADPH ⇌ 3 Hydroxynonanoyl CoA + NADP+ | cytosol | - | k141_136_43 | -
R  Hydroxyacyl CoANADP oxidoreductase | 3 Oxophenyldecanoyl CoA + H+ + NADPH ⇌ 3 Hydroxyphenyldecanoyl CoA + NADP+ | cytosol | - | k141_136_43 | -
R  Hydroxyacyl CoANADP oxidoreductase | 3 Oxophenylbutanoyl CoA + H+ + NADPH ⇌ 3 Hydroxyphenylbutanoyl CoA + NADP+ | cytosol | - | k141_136_43 | -
R  Hydroxyacyl CoANADP oxidoreductase | 3 Oxophenylpentanoyl CoA + H+ + NADPH ⇌ 3 Hydroxyphenylpentanoyl CoA + NADP+ | cytosol | - | k141_136_43 | -
R  Hydroxyacyl CoANADP oxidoreductase | 3 Oxophenylhexanoyl CoA + H+ + NADPH ⇌ 3 Hydroxyphenylhexanoyl CoA + NADP+ | cytosol | - | k141_136_43 | -
R  Hydroxyacyl CoANADP oxidoreductase | 3 Oxophenylheptanoyl CoA + H+ + NADPH ⇌ 3 Hydroxyphenylheptanoyl CoA + NADP+ | cytosol | - | k141_136_43 | -
R  Hydroxyacyl CoANADP oxidoreductase | 3 Oxophenyloctanoyl CoA + H+ + NADPH ⇌ 3 Hydroxyphenyloctanoyl CoA + NADP+ | cytosol | - | k141_136_43 | -
R  Hydroxyacyl CoANADP oxidoreductase | 3 Oxophenylnonanoyl CoA + H+ + NADPH ⇌ 3 Hydroxyphenylnonanoyl CoA + NADP+ | cytosol | - | k141_136_43 | -
R  Hydroxyacyl CoANADP oxidoreductase | 3 Oxo 6 acetylthiohexanoyl CoA + H+ + NADPH ⇌ 3 Hydroxy 6 acetylthiohexanoyl CoA + NADP+ | cytosol | - | k141_136_43 | -

Subsystem: PHAs Metabolism